A KEGG organism pathway
Organism: Rhizobium leguminosarum bv. trifolii WSM1325 (Prokaryotes > Bacteria > Alphaproteobacteria > Rhizobium)
Projected from a reference pathway through KEGG orthologs, so not all of it need apply to this organism.

[Genes]
* Rleg_1422: DNA-directed RNA polymerase, beta subunit [K03043; EC 2.7.7.6]
* Rleg_1423: DNA-directed RNA polymerase, beta' subunit [K03046; EC 2.7.7.6]
* Rleg_1454: DNA-directed RNA polymerase, alpha subunit [K03040; EC 2.7.7.6]
* Rleg_1145: DNA-directed RNA polymerase, omega subunit [K03060; EC 2.7.7.6]

Name of this pathway: RNA polymerase - Rhizobium leguminosarum bv. trifolii WSM1325
KEGG pathway rlg03020
Class: Genetic Information Processing > Transcription
